One subsystem of Path2Models BMID000000141068, a genome-scale metabolic model of Bacillus cereus (strain ZK / E33L): 14 reactions and 21 genes.
The model assigns no subsystems; reactions are grouped by the KEGG pathway of their KEGG reaction, so a group may be only a fragment of its pathway. Arrows are two-way because the pipeline did not curate directions.

reaction | equation | compartment | EC | gene rule | PMID
Hydrogen selenide:NADP+ oxidoreductase | 2 H(+) + 3 H2O + 3 NADP(+) + hydrogen selenide ⇌ 5 H(+) + selenous acid + 3 NADPH | intracellular | 1.8.1.2, 1.8.1.9 | BCZK0324 or BCZK1376 or BCZK4658 or BCZK4851 | -
R09367 | H(+) + selenous acid + 4 glutathione ⇌ glutathione disulfide(2-) + 3 H2O + selenodiglutathione(2-) | intracellular | - | - | -
L-selenocysteine selenide-lyase (L-alanine-forming) | H(+) + L-alanine zwitterion + an oxidized electron acceptor + hydrogen selenide ⇌ AH2 + L-selenocysteine zwitterion | intracellular | 4.4.1.16 | BCZK4705 | -
O-phosphorylhomoserine:selenocysteine Se-(3-amino-3-carboxypropyl)transferase | H(+) + O-phosphonato-L-homoserine(2-) + L-selenocysteine zwitterion ⇌ H(+) + L-selenocystathionine + phosphate | intracellular | 2.5.1.-, 2.5.1.48 | BCZK4007 | -
O4-succinyl-L-homoserine:L-selenocysteine Se-(3-amino-3-carboxypropyl)transferase | H(+) + L-selenocystathionine + succinate(2-) ⇌ L-selenocysteine zwitterion + O-succinyl-L-homoserinate(1-) | intracellular | 2.5.1.48 | BCZK4007 | -
Selenocystathionine L-homocysteine-lyase (deaminating) | 2 H(+) + NH4(+) + pyruvate + selenohomocysteine ⇌ 2 H(+) + L-selenocystathionine + H2O | intracellular | 4.4.1.8 | BCZK4008 or BCZK4116 or BCZK4638 or MetaCyc_GHG7_4068_MONOMER or MetaCyc_GHG7_4069_MONOMER or MetaCyc_GHG7_4177_MONOMER | -
ATP:selenate adenylyltransferase | 2 H(+) + selenic acid + ATP ⇌ 2 H(+) + diphosphate(3-) + adenosine 5'-phosphoselenate | intracellular | 2.7.7.4 | BCZK1305 or MetaCyc_GHG7_1386_MONOMER | -
Selenomethionine:tRNAMet ligase (AMP-forming) | diphosphate(3-) + AMP + Sem-tRNA(Met) ⇌ L-selenomethionine + ATP + tRNA(Met) | intracellular | 6.1.1.10 | BCZK0034 | -
Selenomethionine methanethiol-lyase (deaminating) | NH4(+) + 2-oxobutanoate + methylselenol ⇌ L-selenomethionine + H2O | intracellular | 4.4.1.1, 4.4.1.11 | BCZK4398 | -
5-methyltetrahydropteroyltri-L-glutamate:L-selenohomocysteine Se-methyltransferase | 5 H(+) + L-selenomethionine + tetrahydropteroyltri-L-glutamate(4-) ⇌ 5 H(+) + selenohomocysteine + 5-methyltetrahydropteroyltri-L-glutamate(4-) | intracellular | 2.1.1.13, 2.1.1.14 | BCZK3760 or BCZK4005 or MetaCyc_GHG7_3822_MONOMER | -
Se-methyl-L-selenocysteine methaneselenol-lyase (deaminating; pyruvate-forming) | H2O + Se-methyl-L-selenocysteine zwitterion ⇌ NH4(+) + pyruvate + methylselenol | intracellular | 4.4.1.16 | BCZK4705 | -
methaneselenol:NADP+ oxidoreductase | 2 H2O + 2 NADP(+) + methylselenol ⇌ 2 H(+) + Methylselenic acid + 2 NADPH | intracellular | 1.8.1.9 | BCZK0324 or BCZK1376 or BCZK4658 or BCZK4851 | -
selenophosphate:L-seryl-tRNASec selenium transferase | H(+) + phosphate + L-selenocysteinyl-tRNA(Sec) ⇌ selenophosphate + L-seryl-tRNA(Sec) | intracellular | 2.9.1.1 | BCZK4598 or MetaCyc_GHG7_4657_MONOMER | -
ATP:selenide, water phosphotransferase | H2O + ATP + hydrogen selenide ⇌ H(+) + selenophosphate + AMP + phosphate | intracellular | 2.7.9.3 | - | -

Genes: BCZK0324, BCZK1376, BCZK4658, BCZK4851, BCZK4398, BCZK0034, BCZK4007, BCZK4705, BCZK1305, MetaCyc_GHG7_1386_MONOMER, BCZK4598, MetaCyc_GHG7_4657_MONOMER, BCZK4008, BCZK4116, BCZK4638, MetaCyc_GHG7_4068_MONOMER, MetaCyc_GHG7_4069_MONOMER, MetaCyc_GHG7_4177_MONOMER, BCZK3760, BCZK4005, MetaCyc_GHG7_3822_MONOMER

Subsystem: Selenocompound metabolism